Cardiolipin Biosynthesis CL(a-13:0/i-14:0/i-15:0/a-25:0)[rac] (PW591908)

Organism: Bos taurus
Category: Metabolic
Propagated by homology from PW398337

Description
Cardiolipin (CL) is an important component of the inner mitochondrial membrane where it constitutes about 20% of the total lipid composition. It is essential for the optimal function of numerous enzymes that are involved in mitochondrial energy metabolism (Wikipedia). Cardiolipin biosynthesis occurs mainly in the mitochondria, but there also exists an alternative synthesis route for CDP-diacylglycerol that takes place in the endoplasmic reticulum. This second route may supplement this pathway. All membrane-localized enzymes are coloured dark green in the image. First, dihydroxyacetone phosphate (or glycerone phosphate) from glycolysis is used by the cytosolic enzyme glycerol-3-phosphate dehydrogenase [NAD(+)] to synthesize sn-glycerol 3-phosphate. Second, the mitochondrial outer membrane enzyme glycerol-3-phosphate acyltransferase esterifies an acyl-group to the sn-1 position of sn-glycerol 3-phosphate to form 1-acyl-sn-glycerol 3-phosphate (lysophosphatidic acid or LPA). Third, the enzyme 1-acyl-sn-glycerol-3-phosphate acyltransferase converts LPA into phosphatidic acid (PA or 1,2-diacyl-sn-glycerol 3-phosphate) by esterifying an acyl-group to the sn-2 position of the glycerol backbone. PA is then transferred to the inner mitochondrial membrane to continue cardiolipin synthesis. Fourth, magnesium-dependent phosphatidate cytidylyltransferase catalyzes the conversion of PA into CDP-diacylglycerol. Fifth, CDP-diacylglycerol--glycerol-3-phosphate 3-phosphatidyltransferase synthesizes phosphatidylglycerophosphate (PGP). Sixth, phosphatidylglycerophosphatase and protein-tyrosine phosphatase dephosphorylates PGP to form phosphatidylglycerol (PG). Last, cardiolipin synthase catalyzes the synthesis of cardiolipin by transferring a phosphatidyl group from a second CDP-diacylglycerol to PG. It requires a divalent metal cation cofactor.

Proteins
Glycerol-3-phosphate dehydrogenase [NAD(+)], cytoplasmic (GPD1, Q5EA88); Glycerol-3-phosphate dehydrogenase [NAD(+)], cytoplasmic (GPD1, Q2HJE6); Phosphatidate cytidylyltransferase 2 (CDS2, A0JNC1); CDP-diacylglycerol--glycerol-3-phosphate 3-phosphatidyltransferase, mitochondrial (PGS1, Q2KJ28); Glycerol-3-phosphate acyltransferase; 1-Acyl-sn-glycerol-3-phosphate acyltransferase epsilon; Phosphatidylglycerophosphatase and protein-tyrosine phosphatase 1; Cardiolipin synthase

Genes in the diagram
GPAM, AGPAT4, PTPMT1, CRLS1

Metabolites
Anteisotridecanoyl-CoA; CDP-DG(a-13:0/i-14:0); CDP-DG(i-15:0/a-25:0); Coenzyme A; Cytidine monophosphate; Cytidine triphosphate; Dihydroxyacetone phosphate; Glycerol 3-phosphate; Hydrogen Ion; Isotetradecanoyl-CoA; LysoPA(a-13:0/0:0); NAD; NADH; PA(a-13:0/i-14:0); PG(16:0/16:0); PGP(a-13:0/i-14:0); Phosphate; Pyrophosphate; Water

Reactions among these elements
1. Dihydroxyacetone phosphate + NADH => Glycerol 3-phosphate + NAD; catalyst: Glycerol-3-phosphate dehydrogenase [NAD(+)], cytoplasmic (GPD1)
2. Anteisotridecanoyl-CoA + Glycerol 3-phosphate => Coenzyme A + LysoPA(a-13:0/0:0); catalyst: Glycerol-3-phosphate acyltransferase
3. LysoPA(a-13:0/0:0) + Isotetradecanoyl-CoA => PA(a-13:0/i-14:0) + Coenzyme A; catalyst: 1-Acyl-sn-glycerol-3-phosphate acyltransferase epsilon
4. Cytidine triphosphate + PA(a-13:0/i-14:0) => Pyrophosphate + CDP-DG(a-13:0/i-14:0); catalyst: Phosphatidate cytidylyltransferase 2
5. CDP-DG(a-13:0/i-14:0) + Glycerol 3-phosphate => PGP(a-13:0/i-14:0) + Cytidine monophosphate; catalyst: CDP-diacylglycerol--glycerol-3-phosphate 3-phosphatidyltransferase, mitochondrial